Pathway: Microbial metabolism in diverse environments - Chryseobacterium piperi (part 1 of 2)
KEGG pathway cpip01120
Organism: Chryseobacterium piperi (Prokaryotes > Bacteria > Bacteroidota > Chryseobacterium)
Derived from the reference map by orthology, which does not show that the pathway is active here.
Class: Pathway map

## Pentose phosphate pathway (Pentose phosphate cycle) (module M00004, complete in this genome)
Step 1: beta-D-Glucose 6-phosphate <=> D-Glucono-1,5-lactone 6-phosphate. beta-D-Glucose 6-phosphate + NADP+ <=> D-Glucono-1,5-lactone 6-phosphate + NADPH + H+ (R02736, EC 1.1.1.363, 1.1.1.49). Catalysed by glucose-6-phosphate 1-dehydrogenase: CJF12_02315. Alternatively: beta-D-Glucose 6-phosphate + NAD+ <=> D-Glucono-1,5-lactone 6-phosphate + NADH + H+ (R10907, EC 1.1.1.363). Catalysed by glucose-6-phosphate 1-dehydrogenase: CJF12_02315.
Step 2: D-Glucono-1,5-lactone 6-phosphate <=> 6-Phospho-D-gluconate. D-Glucono-1,5-lactone 6-phosphate + H2O <=> 6-Phospho-D-gluconate (R02035, EC 3.1.1.31). Catalysed by 6-phosphogluconolactonase: pgl (CJF12_02320); 6-phosphogluconolactonase: CJF12_02335.
Step 3: 6-Phospho-D-gluconate <=> D-Ribulose 5-phosphate. 6-Phospho-D-gluconate + NADP+ <=> D-Ribulose 5-phosphate + CO2 + NADPH + H+ (R01528, EC 1.1.1.44). Catalysed by 6-phosphogluconate dehydrogenase: CJF12_02310. Alternatively: 6-Phospho-D-gluconate + NAD+ <=> D-Ribulose 5-phosphate + CO2 + NADH + H+ (R10221, EC 1.1.1.343). Catalysed by 6-phosphogluconate dehydrogenase: CJF12_02310.
Step 4: D-Ribulose 5-phosphate <=> D-Xylulose 5-phosphate (R01529, EC 5.1.3.1). Catalysed by ribulose-phosphate 3-epimerase: CJF12_05905.
Step 5: From the product of step 3: D-Ribulose 5-phosphate <=> D-Ribose 5-phosphate. D-Ribose 5-phosphate <=> D-Ribulose 5-phosphate (R01056, EC 5.3.1.6). Catalysed by ribose 5-phosphate isomerase B: rpiB (CJF12_14300).
Step 6: D-Ribose 5-phosphate + D-Xylulose 5-phosphate <=> Sedoheptulose 7-phosphate + D-Glyceraldehyde 3-phosphate. Sedoheptulose 7-phosphate + D-Glyceraldehyde 3-phosphate <=> D-Ribose 5-phosphate + D-Xylulose 5-phosphate (R01641, EC 2.2.1.1). Catalysed by transketolase: CJF12_09885, CJF12_09890.
Step 7: Sedoheptulose 7-phosphate + D-Glyceraldehyde 3-phosphate <=> D-Erythrose 4-phosphate + D-Fructose 6-phosphate (R08575, EC 2.2.1.2). Catalysed by transaldolase: fsa (CJF12_02645).
Step 8: D-Erythrose 4-phosphate + D-Xylulose 5-phosphate <=> D-Fructose 6-phosphate + D-Glyceraldehyde 3-phosphate. D-Fructose 6-phosphate + D-Glyceraldehyde 3-phosphate <=> D-Erythrose 4-phosphate + D-Xylulose 5-phosphate (R01067, EC 2.2.1.1). Catalysed by transketolase: CJF12_09885, CJF12_09890.
Step 9: D-Fructose 6-phosphate <=> alpha-D-Glucose 6-phosphate. alpha-D-Glucose 6-phosphate <=> D-Fructose 6-phosphate (R13199, EC 5.3.1.9). Catalysed by glucose-6-phosphate isomerase: CJF12_15415.
Step 10: alpha-D-Glucose 6-phosphate <=> beta-D-Glucose 6-phosphate (R02739, EC 5.3.1.9). Catalysed by glucose-6-phosphate isomerase: CJF12_15415.

## Methylcitrate cycle (module M00982, complete in this genome)
Step 1: Oxaloacetate + Propanoyl-CoA <=> 2-Methylcitrate. 2-Methylcitrate + CoA <=> Propanoyl-CoA + Oxaloacetate + H2O (R00931, EC 2.3.3.5). Catalysed by 2-methylcitrate synthase: CJF12_08440.
Step 2: 2-Methylcitrate <=> 2-Methyl-trans-aconitate. Reaction R11263. No gene is listed for this step.
Step 3: 2-Methyl-trans-aconitate <=> (Z)-But-2-ene-1,2,3-tricarboxylate. Reaction R11264. No gene is listed for this step.
- Alternative to steps 2-3: 2-Methylcitrate <=> (Z)-But-2-ene-1,2,3-tricarboxylate. 2-Methylcitrate <=> (Z)-But-2-ene-1,2,3-tricarboxylate + H2O (R04424, EC 4.2.1.79). Catalysed by 2-methylcitrate dehydratase: prpD (CJF12_08435).
Step 4: (Z)-But-2-ene-1,2,3-tricarboxylate <=> (2S,3R)-3-Hydroxybutane-1,2,3-tricarboxylate. (2S,3R)-3-Hydroxybutane-1,2,3-tricarboxylate <=> (Z)-But-2-ene-1,2,3-tricarboxylate + H2O (R04425, EC 4.2.1.99). Catalysed by aconitate hydratase 2 / 2-methylisocitrate dehydratase: CJF12_15615; aconitate hydratase A / 2-methylisocitrate dehydratase: acnA (CJF12_04005), CJF12_15610.
Step 5: (2S,3R)-3-Hydroxybutane-1,2,3-tricarboxylate <=> Succinate. (2S,3R)-3-Hydroxybutane-1,2,3-tricarboxylate <=> Pyruvate + Succinate (R00409, EC 4.1.3.30). Catalysed by isocitrate/methylisocitrate lyase: CJF12_18430; methylisocitrate lyase: CJF12_08445.
Step 6: Succinate <=> Fumarate. Quinone + Succinate <=> Hydroquinone + Fumarate (R02164, EC 1.3.5.1). Catalysed by succinate dehydrogenase flavoprotein subunit: sdhA (CJF12_16825), sdhA (CJF12_19485); succinate dehydrogenase iron-sulfur subunit: CJF12_16830, CJF12_19480; succinate dehydrogenase cytochrome b subunit: CJF12_16820, CJF12_19490.
Step 7: Fumarate <=> (S)-Malate. (S)-Malate <=> Fumarate + H2O (R01082, EC 4.2.1.2). Catalysed by fumarate hydratase, class I: CJF12_15250; fumarate hydratase, class II: fumC (CJF12_15245).
Step 8: (S)-Malate <=> Oxaloacetate. (S)-Malate + NAD+ <=> Oxaloacetate + NADH + H+ (R00342, EC 1.1.1.37). Catalysed by malate dehydrogenase: CJF12_19515. Alternatively: (S)-Malate + Quinone <=> Oxaloacetate + Hydroquinone (R00361, EC 1.1.5.4). Catalysed by malate dehydrogenase (quinone): mqo (CJF12_10320).

## Reductive pentose phosphate cycle (Calvin cycle) (module M00165, partly present)
Step 1: CO2 + D-Ribulose 1,5-bisphosphate <=> 3-Phospho-D-glycerate. Reaction R00024. No gene is listed for this step.
Step 2: 3-Phospho-D-glycerate <=> 3-Phospho-D-glyceroyl phosphate. ATP + 3-Phospho-D-glycerate <=> ADP + 3-Phospho-D-glyceroyl phosphate (R01512, EC 2.7.2.3). Catalysed by phosphoglycerate kinase: pgk (CJF12_14295).
Step 3: 3-Phospho-D-glyceroyl phosphate <=> D-Glyceraldehyde 3-phosphate. D-Glyceraldehyde 3-phosphate + Orthophosphate + NAD+ <=> 3-Phospho-D-glyceroyl phosphate + NADH + H+ (R01061, EC 1.2.1.12). Catalysed by glyceraldehyde 3-phosphate dehydrogenase (phosphorylating): gap (CJF12_17750).
Step 4: D-Glyceraldehyde 3-phosphate <=> Glycerone phosphate (R01015, EC 5.3.1.1). Catalysed by triosephosphate isomerase (TIM): CJF12_08225.
Step 5: D-Glyceraldehyde 3-phosphate + Glycerone phosphate <=> D-Fructose 1,6-bisphosphate. D-Fructose 1,6-bisphosphate <=> Glycerone phosphate + D-Glyceraldehyde 3-phosphate (R01068, EC 4.1.2.13). Catalysed by fructose-bisphosphate aldolase, class II: fbaA (CJF12_14020).
Step 6: D-Fructose 1,6-bisphosphate <=> D-Fructose 6-phosphate. D-Fructose 1,6-bisphosphate + H2O <=> D-Fructose 6-phosphate + Orthophosphate (R00762, EC 3.1.3.11). Catalysed by fructose-1,6-bisphosphatase I: CJF12_00245.
Step 7: D-Fructose 6-phosphate + D-Glyceraldehyde 3-phosphate <=> D-Erythrose 4-phosphate + D-Xylulose 5-phosphate. Reaction R01067 (CJF12_09885, CJF12_09890), as in step 8 of module M00004.
Step 8: D-Erythrose 4-phosphate + Glycerone phosphate <=> Sedoheptulose 1,7-bisphosphate. Sedoheptulose 1,7-bisphosphate <=> Glycerone phosphate + D-Erythrose 4-phosphate (R01829, EC 4.1.2.13). Catalysed by fructose-bisphosphate aldolase, class II: fbaA.
Step 9: From the product of step 7: D-Erythrose 4-phosphate + D-Fructose 6-phosphate <=> Sedoheptulose 7-phosphate + D-Glyceraldehyde 3-phosphate. Reaction R08575 (fsa), as in step 7 of module M00004.
Step 10: From the product of step 8: Sedoheptulose 1,7-bisphosphate <=> Sedoheptulose 7-phosphate. Reaction R01845. No gene is listed for this step.
Step 11: Sedoheptulose 7-phosphate + D-Glyceraldehyde 3-phosphate <=> D-Ribose 5-phosphate + D-Xylulose 5-phosphate. Reaction R01641 (CJF12_09885, CJF12_09890), as in step 6 of module M00004.
Step 12: D-Ribose 5-phosphate <=> D-Ribulose 5-phosphate. Reaction R01056 (rpiB), as in step 5 of module M00004.
Step 13: From the product of step 11: D-Xylulose 5-phosphate <=> D-Ribulose 5-phosphate. Reaction R01529 (CJF12_05905), as in step 4 of module M00004.
Step 14: D-Ribulose 5-phosphate <=> D-Ribulose 1,5-bisphosphate. Reaction R01523. No gene is listed for this step.

## Reductive citrate cycle (Arnon-Buchanan cycle) (module M00173, partly present)
Step 1: Acetyl-CoA <=> Pyruvate. Reaction R01196 or R10866. No gene is listed for this step.
Step 2: Pyruvate <=> Phosphoenolpyruvate. Reaction R00199 or R00206. No gene is listed for this step.
Step 3: Phosphoenolpyruvate <=> Oxaloacetate. Orthophosphate + Oxaloacetate <=> H2O + Phosphoenolpyruvate + CO2 (R00345, EC 4.1.1.31). Catalysed by phosphoenolpyruvate carboxylase: CJF12_06940.
Step 4: Oxaloacetate <=> (S)-Malate. Reaction R00342 (CJF12_19515), as in step 8 of module M00982.
Step 5: (S)-Malate <=> Fumarate. Reaction R01082 (CJF12_15250, fumC), as in step 7 of module M00982.
Step 6: Fumarate <=> Succinate. Reaction R02164 (sdhA, CJF12_16830, CJF12_19480, CJF12_16820, CJF12_19490), as in step 6 of module M00982.
Step 7: Succinate <=> Succinyl-CoA. ATP + Succinate + CoA <=> ADP + Orthophosphate + Succinyl-CoA (R00405, EC 6.2.1.5). Catalysed by succinyl-CoA synthetase alpha subunit: CJF12_19190; succinyl-CoA synthetase beta subunit: CJF12_17805.
Step 8: Succinyl-CoA <=> 2-Oxoglutarate. Reaction R01197. No gene is listed for this step.
Step 9: 2-Oxoglutarate <=> Isocitrate. Isocitrate + NADP+ <=> 2-Oxoglutarate + CO2 + NADPH + H+ (R00267, EC 1.1.1.42). Catalysed by isocitrate dehydrogenase: CJF12_02050.
Step 10: Isocitrate <=> cis-Aconitate. Isocitrate <=> cis-Aconitate + H2O (R01900, EC 4.2.1.3). Catalysed by aconitate hydratase: acnA, CJF12_15610; aconitate hydratase 2 / 2-methylisocitrate dehydratase: CJF12_15615.
Step 11: cis-Aconitate <=> Citrate. Citrate <=> cis-Aconitate + H2O (R01325, EC 4.2.1.3). Catalysed by aconitate hydratase: acnA, CJF12_15610; aconitate hydratase 2 / 2-methylisocitrate dehydratase: CJF12_15615.
Step 12: Citrate <=> (3S)-Citryl-CoA. Reaction R01322. No gene is listed for this step.
Step 13: (3S)-Citryl-CoA <=> Oxaloacetate + Acetyl-CoA. Reaction R00354. No gene is listed for this step.

## Phenylacetate degradation, phenylaxetate => acetyl-CoA/succinyl-CoA (module M00878, partly present)
Step 1: Phenylacetic acid <=> Phenylacetyl-CoA. ATP + Phenylacetic acid + CoA <=> AMP + Diphosphate + Phenylacetyl-CoA (R02539, EC 6.2.1.30). Catalysed by phenylacetate-CoA ligase: CJF12_11490, CJF12_15790.
Step 2: Phenylacetyl-CoA <=> 2-(1,2-Epoxy-1,2-dihydrophenyl)acetyl-CoA. Phenylacetyl-CoA + Oxygen + NADPH + H+ <=> 2-(1,2-Epoxy-1,2-dihydrophenyl)acetyl-CoA + H2O + NADP+ (R09838, EC 1.14.13.149). Catalysed by ring-1,2-phenylacetyl-CoA epoxidase subunit PaaA: CJF12_11480; ring-1,2-phenylacetyl-CoA epoxidase subunit PaaB: CJF12_11475; ring-1,2-phenylacetyl-CoA epoxidase subunit PaaC: paaI (CJF12_11470); ring-1,2-phenylacetyl-CoA epoxidase subunit PaaD: paaJ (CJF12_11465); ring-1,2-phenylacetyl-CoA epoxidase subunit PaaE: CJF12_05255, CJF12_11485.
Step 3: 2-(1,2-Epoxy-1,2-dihydrophenyl)acetyl-CoA <=> 2-Oxepin-2(3H)-ylideneacetyl-CoA (R09837, EC 5.3.3.18). Catalysed by 2-(1,2-epoxy-1,2-dihydrophenyl)acetyl-CoA isomerase: CJF12_11460.
Step 4: 2-Oxepin-2(3H)-ylideneacetyl-CoA <=> 3-Oxo-5,6-dehydrosuberyl-CoA semialdehyde. 2-Oxepin-2(3H)-ylideneacetyl-CoA + H2O <=> 3-Oxo-5,6-dehydrosuberyl-CoA semialdehyde (R09836, EC 3.3.2.12). Catalysed by oxepin-CoA hydrolase / 3-oxo-5,6-dehydrosuberyl-CoA semialdehyde dehydrogenase: CJF12_11415.
Step 5: 3-Oxo-5,6-dehydrosuberyl-CoA semialdehyde <=> 3-Oxo-5,6-dehydrosuberyl-CoA. 3-Oxo-5,6-dehydrosuberyl-CoA semialdehyde + NADP+ + H2O <=> 3-Oxo-5,6-dehydrosuberyl-CoA + NADPH + H+ (R09820, EC 1.2.1.91). Catalysed by oxepin-CoA hydrolase / 3-oxo-5,6-dehydrosuberyl-CoA semialdehyde dehydrogenase: CJF12_11415.
Step 6: 3-Oxo-5,6-dehydrosuberyl-CoA <=> 5-Carboxy-2-pentenoyl-CoA. 3-Oxo-5,6-dehydrosuberyl-CoA + CoA <=> 5-Carboxy-2-pentenoyl-CoA + Acetyl-CoA (R09839, EC 2.3.1.223). Catalysed by 2-(1,2-epoxy-1,2-dihydrophenyl)acetyl-CoA isomerase: CJF12_11460.
Step 7: 5-Carboxy-2-pentenoyl-CoA <=> (3S)-3-Hydroxyadipyl-CoA. Reaction R06942. No gene is listed for this step.
Step 8: (3S)-3-Hydroxyadipyl-CoA <=> 3-Oxoadipyl-CoA. (3S)-3-Hydroxyadipyl-CoA + NAD+ <=> 3-Oxoadipyl-CoA + NADH + H+ (R06941, EC 1.1.1.157). Catalysed by 3-hydroxybutyryl-CoA dehydrogenase: CJF12_01915, CJF12_11450.
Step 9: 3-Oxoadipyl-CoA <=> Succinyl-CoA. Succinyl-CoA + Acetyl-CoA <=> CoA + 3-Oxoadipyl-CoA (R00829, EC 2.3.1.16, 2.3.1.174). Catalysed by acetyl-CoA acyltransferase: CJF12_05295; 3-oxoadipyl-CoA thiolase: pcaF (CJF12_11430).

## Semi-phosphorylative Entner-Doudoroff pathway, gluconate => glycerate-3P (module M00308, partly present)
Step 1: D-Gluconic acid <=> 2-Dehydro-3-deoxy-D-gluconate. Reaction R01538. No gene is listed for this step.
Step 2: 2-Dehydro-3-deoxy-D-gluconate <=> 2-Dehydro-3-deoxy-6-phospho-D-gluconate. ATP + 2-Dehydro-3-deoxy-D-gluconate <=> ADP + 2-Dehydro-3-deoxy-6-phospho-D-gluconate (R01541, EC 2.7.1.45). Catalysed by 2-dehydro-3-deoxygluconokinase: CJF12_04330.
Step 3: 2-Dehydro-3-deoxy-6-phospho-D-gluconate <=> D-Glyceraldehyde 3-phosphate + Pyruvate (R05605, EC 4.1.2.14). Catalysed by 2-dehydro-3-deoxyphosphogluconate aldolase / (4S)-4-hydroxy-2-oxoglutarate aldolase: CJF12_04335.
Step 4: D-Glyceraldehyde 3-phosphate <=> 3-Phospho-D-glyceroyl phosphate. Reaction R01061 (gap), as in step 3 of module M00165.
Step 5: 3-Phospho-D-glyceroyl phosphate <=> 3-Phospho-D-glycerate. Reaction R01512 (pgk), as in step 2 of module M00165.

## Assimilatory sulfate reduction, sulfate => H2S (module M00176, partly present)
Step 1: Sulfate <=> Adenylyl sulfate. ATP + Sulfate <=> Diphosphate + Adenylyl sulfate (R00529, EC 2.7.7.4). Catalysed by sulfate adenylyltransferase subunit 1: CJF12_03775; sulfate adenylyltransferase subunit 2: CJF12_03780.
Step 2: Adenylyl sulfate <=> 3'-Phosphoadenylyl sulfate. Reaction R00509. No gene is listed for this step.
Step 3: 3'-Phosphoadenylyl sulfate <=> Sulfite. Thioredoxin + 3'-Phosphoadenylyl sulfate <=> Thioredoxin disulfide + Sulfite + Adenosine 3',5'-bisphosphate (R02021, EC 1.8.4.8). Catalysed by phosphoadenosine phosphosulfate reductase: CJF12_03785.
Step 4: Sulfite <=> Hydrogen sulfide. Hydrogen sulfide + 3 NADP+ + 3 H2O <=> Sulfite + 3 NADPH + 3 H+ (R00858, EC 1.8.1.2). Catalysed by sulfite reductase (NADPH) flavoprotein alpha-component: CJF12_03755; sulfite reductase (NADPH) hemoprotein beta-component: CJF12_03750.

## Further reactions
- Acetyl-CoA <=> Malonyl-CoA. ATP + Acetyl-CoA + HCO3- <=> ADP + Orthophosphate + Malonyl-CoA (R00742, EC 6.4.1.2). Catalysed by acetyl-CoA carboxylase, biotin carboxylase subunit: accC (CJF12_16530); acetyl-CoA carboxylase carboxyl transferase subunit alpha: CJF12_16465; acetyl-CoA carboxylase carboxyl transferase subunit beta: accD (CJF12_14025); acetyl-CoA carboxylase biotin carboxyl carrier protein: accB (CJF12_16535).
- (S)-Methylmalonyl-CoA <=> (R)-Methylmalonyl-CoA. (R)-Methylmalonyl-CoA <=> (S)-Methylmalonyl-CoA (R02765, EC 5.1.99.1). Catalysed by methylmalonyl-CoA/ethylmalonyl-CoA epimerase: mce (CJF12_10680).
- (R)-Methylmalonyl-CoA <=> Succinyl-CoA (R00833, EC 5.4.99.2). Catalysed by methylmalonyl-CoA mutase: CJF12_03150, CJF12_15340.
- (S)-3-Hydroxybutanoyl-CoA <=> Acetoacetyl-CoA. (S)-3-Hydroxybutanoyl-CoA + NAD+ <=> Acetoacetyl-CoA + NADH + H+ (R01975, EC 1.1.1.35). Catalysed by 3-hydroxyacyl-CoA dehydrogenase: CJF12_05285.
- Acetoacetyl-CoA <=> Acetyl-CoA. 2 Acetyl-CoA <=> CoA + Acetoacetyl-CoA (R00238, EC 2.3.1.16, 2.3.1.9). Catalysed by acetyl-CoA C-acetyltransferase: CJF12_03215, CJF12_04085, CJF12_13260; acetyl-CoA acyltransferase: CJF12_05295.
- (2S)-Ethylmalonyl-CoA <=> (2R)-Ethylmalonyl-CoA (R09979, EC 5.1.99.1). Catalysed by methylmalonyl-CoA/ethylmalonyl-CoA epimerase: mce.
- Oxaloacetate + Acetyl-CoA <=> Citrate. Citrate + CoA <=> Acetyl-CoA + H2O + Oxaloacetate (R00351, EC 2.3.3.1, 2.3.3.5). Catalysed by citrate synthase: gltA (CJF12_12015); 2-methylcitrate synthase: CJF12_08440.
- Isocitrate <=> Oxalosuccinate. Isocitrate + NADP+ <=> Oxalosuccinate + NADPH + H+ (R01899, EC 1.1.1.42). Catalysed by isocitrate dehydrogenase: CJF12_02050.
- Oxalosuccinate <=> 2-Oxoglutarate. Oxalosuccinate <=> 2-Oxoglutarate + CO2 (R00268, EC 1.1.1.42). Catalysed by isocitrate dehydrogenase: CJF12_02050.
- 2-Oxoglutarate <=> L-Glutamate. L-Glutamate + NADP+ + H2O <=> 2-Oxoglutarate + Ammonia + NADPH + H+ (R00248, EC 1.4.1.13, 1.4.1.4). Catalysed by glutamate dehydrogenase (NADP+): CJF12_13690; glutamate synthase (NADPH) large chain: CJF12_07415; glutamate synthase (NADPH) small chain: gltD (CJF12_07410).
- 5-Oxopentanoate <=> Glutarate. 5-Oxopentanoate + NAD+ + H2O <=> Glutarate + NADH + H+ (R02401, EC 1.2.1.20). Catalysed by succinate-semialdehyde dehydrogenase / glutarate-semialdehyde dehydrogenase: CJF12_16910.
- Glutaryl-CoA <=> Crotonoyl-CoA. Glutaryl-CoA + Electron-transferring flavoprotein <=> Crotonoyl-CoA + Reduced electron-transferring flavoprotein + CO2 (R02488, EC 1.3.8.6). Catalysed by glutaryl-CoA dehydrogenase: CJF12_05710, CJF12_15430.
- L-2-Aminoadipate 6-semialdehyde <=> L-2-Aminoadipate (R13037). Catalysed by L-aminoadipate-semialdehyde dehydrogenase: CJF12_05135.
- Glycine <=> L-Serine. 5,10-Methylenetetrahydrofolate + Glycine + H2O <=> Tetrahydrofolate + L-Serine (R00945, EC 2.1.2.1). Catalysed by glycine hydroxymethyltransferase: glyA (CJF12_18945).
- Hydroxypyruvate <=> D-Glycerate. D-Glycerate + NAD+ <=> Hydroxypyruvate + NADH + H+ (R01388, EC 1.1.1.26). Catalysed by glyoxylate reductase: CJF12_01960.
- 2-Phospho-D-glycerate <=> Phosphoenolpyruvate. 2-Phospho-D-glycerate <=> Phosphoenolpyruvate + H2O (R00658, EC 4.2.1.11). Catalysed by enolase 1/2/3: CJF12_12020.
- 2-Hydroxy-6-ketononatrienedioate <=> 2-Hydroxy-2,4-pentadienoate. 2-Hydroxy-6-ketononatrienedioate + H2O <=> 2-Hydroxy-2,4-pentadienoate + Fumarate (R06789, EC 3.7.1.14). Catalysed by 2-hydroxy-6-oxonona-2,4-dienedioate hydrolase: CJF12_14825.
- Coenzyme M 7-mercaptoheptanoylthreonine-phosphate heterodisulfide <=> Coenzyme B + Coenzyme M. Coenzyme M 7-mercaptoheptanoylthreonine-phosphate heterodisulfide + Dihydromethanophenazine <=> Coenzyme B + Coenzyme M + Methanophenazine (R04540, EC 1.8.98.1). Catalysed by heterodisulfide reductase subunit D: CJF12_15465.
- Acetate <=> Acetyl-CoA. ATP + Acetate + CoA <=> AMP + Diphosphate + Acetyl-CoA (R00235, EC 6.2.1.1). Catalysed by acetyl-CoA synthetase: acs (CJF12_06800).
- 10-Formyltetrahydrofolate <=> 5,10-Methenyltetrahydrofolate. 5,10-Methenyltetrahydrofolate + H2O <=> 10-Formyltetrahydrofolate + H+ (R01655, EC 3.5.4.9). Catalysed by methylenetetrahydrofolate dehydrogenase (NADP+) / methenyltetrahydrofolate cyclohydrolase: CJF12_15410.
- 5,10-Methenyltetrahydrofolate <=> 5,10-Methylenetetrahydrofolate. 5,10-Methylenetetrahydrofolate + NADP+ <=> 5,10-Methenyltetrahydrofolate + NADPH (R01220, EC 1.5.1.5). Catalysed by methylenetetrahydrofolate dehydrogenase (NADP+) / methenyltetrahydrofolate cyclohydrolase: CJF12_15410.
- 5,10-Methylenetetrahydrofolate <=> 5-Methyltetrahydrofolate. 5-Methyltetrahydrofolate + NAD+ <=> 5,10-Methylenetetrahydrofolate + NADH + H+ (R07168, EC 1.5.1.54). Catalysed by methylenetetrahydrofolate reductase (NADH): metF (CJF12_11840).
- L-Lysine <=> Cadaverine. L-Lysine <=> Cadaverine + CO2 (R00462, EC 4.1.1.18). Catalysed by lysine decarboxylase: CJF12_04235.
- (2R)-3-Sulfolactate <=> 3-Sulfopyruvate. (2R)-3-Sulfolactate + NAD+ <=> 3-Sulfopyruvate + NADH + H+ (R07136, EC 1.1.1.37). Catalysed by malate dehydrogenase: CJF12_19515.
- L-Aspartate <=> 4-Phospho-L-aspartate. ATP + L-Aspartate <=> ADP + 4-Phospho-L-aspartate (R00480, EC 2.7.2.4). Catalysed by aspartate kinase: CJF12_00240; bifunctional aspartokinase / homoserine dehydrogenase 1: CJF12_18080.
